Carotenoid biosynthesis in Thiocystis violascens DSM 198
Subsystem of KBase model GCF_000227745.2, a genome-scale metabolic model of Thiocystis violascens DSM 198. It holds 3 reactions and 1 gene.
The model file names no subsystems; reactions are grouped by the subsystem or pathway that their identifiers have in BiGG, VMH, KEGG or MetaCyc, so a group may be only a fragment of its pathway.

1. Geranylgeranyl-diphosphate:geranylgeranyl-diphosphate geranylgeranyltransferase (rxn01489_c0), EC 2.5.1.32, 2.5.1.99
   2 Geranylgeranyl diphosphate => PPi + H+ + Prephytoene diphosphate  (cytosol)
   Genes: THIVI_RS09765
   KEGG R02065

2. prephytoene diphosphate:geranylgeranyl-diphosphate geranylgeranyltransferase (rxn02945_c0), EC 2.5.1.32
   Prephytoene diphosphate => PPi + H+ + 15-cis-Phytoene  (cytosol)
   Genes: THIVI_RS09765
   KEGG R04218

3. prephytoene diphosphate:geranylgeranyl-diphosphate geranylgeranyltransferase (rxn05031_c0), EC 2.5.1.32
   Prephytoene diphosphate => PPi + H+ + Phytoene  (cytosol)
   Genes: THIVI_RS09765
   KEGG R07270